model (cdalldorf/coralme): Reactions with no subsystem
Organism: an organism or community that the file does not name
152 reactions and 182 genes.

- AMP + ATP → 2 ADP in the cytosol. ADK1irr (EC 2.7.4.3), encoded by G_PA14_16700.
- 2,3-diketo-5-methylthio-1-phosphopentane + H2O + O2 → 2-keto-4-methylthiobutyrate + Formate + 2 H+ + Phosphate in the cytosol. DKMPPD2_PA (EC 3.1.3.77, 1.13.11.54, 1.13.11.53), encoded by G_PA14_42720 and G_PA14_42730.
- Formate + NAD+ ⇌ CO2 + NADH in the cytosol. FDHr (EC 1.2.1.2), encoded by G_PA14_63605 and G_PA14_63580 and G_PA14_63570 and G_PA14_63550.
- ATP + Formate + H+ → CO2 + DATP + H2O in the cytosol. RNTR1_for (EC 1.17.4.2), encoded by G_PA14_39690.
- 0.000262925 [2Fe-2S] iron-sulfur cluster + 0.0218083 Pseudomonas aeruginosa LPS core + KDO2-lipidA + 0.511459 L-Alanine + 0.334718 L-Arginine + 0.116304 L-Asparagine + 0.23376 L-Aspartate + 70.4959 ATP + 0.00723622 Cardiolipin (tetrahexadecanoyl, n-C16:0) + 0.00383481 Cardiolipin (tetrahexadec-9-enoyl, n-C16:1) + 0.000348176 Cardiolipin (tetraoctadecanoyl, n-C18:0) + 0.0109469 Cardiolipin (tetraoctadec-11-enoyl, n-C18:1) + 0.000494264 clpn170cyc + 0.000900876 clpn190cyc + 0.000197197 CoA + 0.161116 CTP + 0.0442179 L-Cysteine + 0.0127329 DATP + 0.0250501 DCTP + 0.0250501 DGTP + 0.0127329 DTTP + 0.266984 L-Glutamine + 0.188682 L-Glutamate + 0.367824 Glycine + 0.181524 Glycogen + 0.161058 GTP + 66.0235 H2O + 0.095543 L-Histidine + 0.183382 L-Isoleucine + 0.54511 L-Leucine + 0.12681 L-Lysine + 0.0904991 L-Methionine + 0.000262925 5,10-Methylenetetrahydrofolate + 0.0440332 Phosphatidylethanolamine (dihexadecanoyl, n-C16:0) + 0.0186792 Phosphatidylethanolamine (dihexadec-9enoyl, n-C16:1) + 0.00190522 Phosphatidylethanolamine (dioctadecanoyl, n-C18:0) + 0.0627923 Phosphatidylethanolamine (dioctadec-11-enoyl, n-C18:1) + 0.00125238 pe170cyc + 0.00278455 pe190cyc + 0.0629017 peptido_pa + 0.011562 Phosphatidylglycerol (dihexadecanoyl, n-C16:0) + 0.00349713 Phosphatidylglycerol (dihexadec-9-enoyl, n-C16:1) + 0.000388243 Phosphatidylglycerol (dioctadecanoyl, n-C18:0) + 0.0106414 Phosphatidylglycerol (dioctadec-11-enoyl, n-C18:1) + 0.000729427 pg170cyc + 0.00145885 pg190cyc + 0.155476 L-Phenylalanine + 0.22318 L-Proline + 0.0760532 Putrescine + 0.000262925 Ubiquinol-9 + 0.243866 L-Serine + 0.000262925 Thiamine diphosphate + 0.185158 L-Threonine + 0.0656049 L-Tryptophan + 0.111113 L-Tyrosine + 0.0818728 UTP + 0.300757 L-Valine → 70.4139 ADP + 70.4139 H+ + 70.4139 Phosphate + 0.561556 Diphosphate in the cytosol. Changed stoichiometry from original (RNA, Glycogen, Formula Wts), scaled, no gene assigned.
- 0.000262925 [2Fe-2S] iron-sulfur cluster + 0.0218083 Pseudomonas aeruginosa LPS core + KDO2-lipidA + 0.511459 L-Alanine + 0.334718 L-Arginine + 0.116304 L-Asparagine + 0.23376 L-Aspartate + 70.4959 ATP + 0.00724145 Cardiolipin (tetrahexadecanoyl, n-C16:0) + 0.00383758 Cardiolipin (tetrahexadec-9-enoyl, n-C16:1) + 0.000348428 Cardiolipin (tetraoctadecanoyl, n-C18:0) + 0.0109548 Cardiolipin (tetraoctadec-11-enoyl, n-C18:1) + 0.000494621 clpn170cyc + 0.000901526 clpn190cyc + 0.000197197 CoA + 0.161116 CTP + 0.0442179 L-Cysteine + 0.0127329 DATP + 0.0250501 DCTP + 0.0250501 DGTP + 0.0127329 DTTP + 0.266984 L-Glutamine + 0.188682 L-Glutamate + 0.367824 Glycine + 0.181524 Glycogen + 0.161058 GTP + 66.0235 H2O + 0.095543 L-Histidine + 0.183382 L-Isoleucine + 0.54511 L-Leucine + 0.12681 L-Lysine + 0.0904991 L-Methionine + 0.000262925 5,10-Methylenetetrahydrofolate + 0.044065 Phosphatidylethanolamine (dihexadecanoyl, n-C16:0) + 0.0186926 Phosphatidylethanolamine (dihexadec-9enoyl, n-C16:1) + 0.0019066 Phosphatidylethanolamine (dioctadecanoyl, n-C18:0) + 0.0628377 Phosphatidylethanolamine (dioctadec-11-enoyl, n-C18:1) + 0.00125329 pe170cyc + 0.00278656 pe190cyc + 0.0629017 peptido_pa + 0.0115703 Phosphatidylglycerol (dihexadecanoyl, n-C16:0) + 0.00349966 Phosphatidylglycerol (dihexadec-9-enoyl, n-C16:1) + 0.000388524 Phosphatidylglycerol (dioctadecanoyl, n-C18:0) + 0.0106491 Phosphatidylglycerol (dioctadec-11-enoyl, n-C18:1) + 0.000729953 pg170cyc + 0.00145991 pg190cyc + 0.155476 L-Phenylalanine + 0.22318 L-Proline + 0.0760532 Putrescine + 0.000262925 Ubiquinol-9 + 0.243866 L-Serine + 0.185158 L-Threonine + 0.0656049 L-Tryptophan + 0.111113 L-Tyrosine + 0.0818728 UTP + 0.300757 L-Valine → 70.4139 ADP + 70.4139 H+ + 70.4139 Phosphate + 0.561556 Diphosphate in the cytosol. Changed stoichiometry from original (RNA, Glycogen, Formula Wts), scaled, no gene assigned.
- Formate + GTP + H+ → CO2 + DGTP + H2O in the cytosol. RNTR2_for (EC 1.17.4.2), encoded by G_PA14_39690.
- CTP + Formate + H+ → CO2 + DCTP + H2O in the cytosol. RNTR3_for (EC 1.17.4.2), encoded by G_PA14_39690.
- Formate + H+ + UTP → CO2 + DUTP + H2O in the cytosol. RNTR4_for (EC 1.17.4.2), encoded by G_PA14_39690.
- D-Glucose 6-phosphate + NADP+ → 6-phospho-D-glucono-1,5-lactone + H+ + NADPH in the cytosol. G6PDH2rirr (EC 1.1.1.49, 1.1.1.363), encoded by G_PA14_23070 or G_PA14_71800.
- Glutaredoxin (oxidized) + 2 Reduced glutathione → Glutaredoxin (reduced) + Oxidized glutathione in the cytosol. Glutaredoxin reductase (EC 1.8.4.2), encoded by G_PA14_67740.
- H2O + L-Leucine + NAD+ → 4-Methyl-2-oxopentanoate + H+ + NADH + Ammonium in the cytosol. LLEUDrirr (EC 1.4.1.9), encoded by G_PA14_19870.
- ATP + Propionate (n-C3:0) → ADP + Propanoyl phosphate in the cytosol. PPAKrirr (EC 2.7.2.1), encoded by G_PA14_53470.
- H2O + Phosphonate → H2 + Phosphate in the periplasm. Phosphonate hydrogenase (periplasm) (EC 3.1.3.1), encoded by G_PA14_21410.
- ATP + Alpha-D-Ribose 5-phosphate → AMP + H+ + 5-Phospho-alpha-D-ribose 1-diphosphate in the cytosol. PRPPSirr (EC 2.7.6.1), encoded by G_PA14_61770.
- Lipid A Disaccharide + ATP ⇌ Pseudomonas aeruginosa Lipid A precursor + ADP + H+ in the cytosol. TDSK_PA (EC 2.7.1.130), encoded by G_PA14_25510.
- Pseudomonas aeruginosa Lipid A precursor + 2 Dodecanoyl-ACP (n-C12:0ACP) ⇌ 2 Acyl carrier protein + 2,3,2'3'-Tetrakis(beta-hydroxymyristoyl)-D-glucosaminyl-1,6-beta-D-glucosamine 1,4'-bisphosphate in the cytosol. Pseudomonas lipid A reaction 2 (EC 2.3.1.241), encoded by G_PA14_00120 or G_PA14_22050.
- 3-Oxodecanoyl-[acyl-carrier protein] + Anthranilate + H+ ⇌ Acyl carrier protein + CO2 + H2O + 2-heptyl-4-quinolone in the cytosol. HHQ synthesis (EC 2.3.1.230, 6.2.1.32), encoded by G_PA14_51430 and G_PA14_51420 and G_PA14_51410 and G_PA14_51390.
- 3-Oxododecanoyl-[acyl-carrier protein] + S-Adenosyl-L-methionine ⇌ 5-Methylthioadenosine + Acyl carrier protein + H+ + N-(3-oxo-dodecanoyl)-L-homoserine lactone in the cytosol. N-(3-oxo-dodecanoyl)-L-homoserine lactone synthase (EC 2.3.1.184), encoded by G_PA14_45940.
- Acetyl-ACP + Epimerized Alginate Dimer ⇌ Acyl carrier protein + Acetylated Alginate in the cytosol. alginate o-acetyltransferase, encoded by G_PA14_18410 and G_PA14_18450 and G_PA14_18430.
- Acetyl-ACP + UDP-N-acetyl-D-mannosamine (2NAc3N) acid ⇌ Acyl carrier protein + UDP-N-acetyl-D-manosamine (2NAc3NAc) acid in the cytosol. UDP-N-acetyl-mannosamine (2NAc3N) acid acetylase, encoded by G_PA14_69170.
- H2O + N-(3-oxo-dodecanoyl)-L-homoserine lactone ⇌ 3-Oxododecanoate + H+ + homoserine lactone in the cytosol. 3-oxo-C12-homoserine lactone acylase (EC 3.5.1.97), encoded by G_PA14_33820.
- H2O + N-Butyryl-L-homoserine lactone ⇌ Butyrate (n-C4:0) + H+ + homoserine lactone in the cytosol. C4-homoserine lactone acylase (EC 3.5.1.97), encoded by G_PA14_33820.
- FADH2 + 2-heptyl-4-quinolone + O2 ⇌ FAD + H2O + 2-heptyl-3-hydroxy-4-quinolone in the cytosol. probable FAD-dependent monooxygenase (EC 1.14.13.182), encoded by G_PA14_30630.
- 2,3,2'3'-Tetrakis(beta-hydroxymyristoyl)-D-glucosaminyl-1,6-beta-D-glucosamine 1,4'-bisphosphate + CMP-3-deoxy-D-manno-octulosonate ⇌ Pseudomonas aeruginosa KDO-lipidA + CMP + H+ in the cytosol. 3-deoxy-D-manno-octulosonic acid transferase (EC 2.4.99.13, 2.4.99.14, 2.4.99.15, 2.4.99.12), encoded by G_PA14_65960.
- Pseudomonas aeruginosa KDO-lipidA + CMP-3-deoxy-D-manno-octulosonate ⇌ Pseudomonas aeruginosa KDO2-lipidA + CMP + H+ in the cytosol. 3-deoxy-D-manno-octulosonic acid transferase (EC 2.4.99.13, 2.4.99.14, 2.4.99.15, 2.4.99.12), encoded by G_PA14_65960.
- Pseudomonas aeruginosa KDO2-lipidA + ADP-L-glycero-D-manno-heptose + 2 H+ → PA core1 - lipidA + ADP in the cytosol. rPY00222, encoded by G_PA14_66240.
- PA core1 - lipidA + ADP-L-glycero-D-manno-heptose + 2 H+ → PA core2 - lipidA + ADP in the cytosol. rPY00221, encoded by G_PA14_66250.
- PA core2 - lipidA + UDPgalactose → PA core3 - lipidA + UDP in the cytosol. alpha 1,3-glucosyltransferase (EC 2.4.1.-), encoded by G_PA14_66230.
- PA core3 - lipidA + 3 UDPglucose → PA core4 - lipidA + 3 UDP in the cytosol. alpha 1,3-glucosyltransferase (EC 2.4.1.-), encoded by G_PA14_66230.
- PA core4 - lipidA + 2 DTDP-L-rhamnose → PA core5 - lipidA + 2 DTDP in the cytosol. L-rhamnotransferase, no gene assigned.
- PA core5 - lipidA + UDPglucose → PA core6 - lipidA + UDP in the cytosol. b-D-glucosyltransferase (EC 2.4.1.-), encoded by G_PA14_66230.
- PA core6 - lipidA + 3 ATP → PA core7 - lipidA + 3 ADP + 3 H+ in the cytosol. Pseudomonas aeruginosa LPS lumped 2,4,and 6 heptokinases (EC 2.7.1.-), encoded by G_PA14_66220 and G_PA14_66210.
- PA core7 - lipidA + L-Alanine + Carbamoyl phosphate → Pseudomonas aeruginosa LPS core + KDO2-lipidA + H2O + Phosphate in the cytosol. Pseudomonas aeruginosa LPS lumped L-ala and CONH2 addition reaction, no gene assigned.
- Pseudomonas aeruginosa LPS core + KDO2-lipidA + rha4glcnacppund → Pseudomonas aeruginosa A-band lipopolysaccharide + Undecaprenyl diphosphate in the cytosol. Pseudomonas aeruginosa LPS A-band synthesis, no gene assigned.
- Undecaprenyl-diphospho-N-acetylmuramoyl-(N-acetylglucosamine)-L-ala-D-glu-meso-2,6-diaminopimeloyl-D-ala-D-ala ⇌ peptido_pa + Undecaprenyl diphosphate in the cytosol. Peptidoglycan subunit synthesis (EC 2.4.1.129), encoded by G_PA14_12060 or G_PA14_35190 or G_PA14_57425 or G_PA14_62200.
- peptido_pa + Prenol-45n teichoic acid ⇌ glycerol teichoic acid (n=45), linked, unsubstituted + Undecaprenyl phosphate in the cytosol. Teichoic acid (unsubstituted) export (EC 3.6.3.40), encoded by G_PA14_71940 and G_PA14_71960.
- peptido_pa + Prenol-45n teichoic acid-alanine substituted ⇌ glycerol teichoic acid (n=45), linked, D-ala substituted + Undecaprenyl phosphate in the cytosol. Teichoic acid (D-alanine substituted) export (EC 3.6.3.40), encoded by G_PA14_71940 and G_PA14_71960.
- peptido_pa + Prenol-45n teichoic acid-glucose substituted ⇌ glycerol teichoic acid (n=45), linked, glucose substituted + Undecaprenyl phosphate in the cytosol. Teichoic acid (glucose substituted) export (EC 3.6.3.40), encoded by G_PA14_71940 and G_PA14_71960.
- UDP-N-acetyl fucosamine + Undecaprenyl phosphate ⇌ Fuc2NAc-PP-Undecaprenyl + UMP in the cytosol. Fuc2NAc-PP-undecap synthesis (EC 2.4.1.-), encoded by G_PA14_23460.
- 3-hydroxydecanoyl-3-hydroxydecanoate + DTDP-4-dehydro-6-deoxy-L-mannose + H+ ⇌ DTDP + L-rhamnosyl-3-hydroxydecanoyl-3-hydroxydecanoate in the cytosol. rhamnosyltransferase chain B (EC 2.4.1.-), encoded by G_PA14_19110.
- DTDP-4-dehydro-6-deoxy-L-mannose + H+ + L-rhamnosyl-3-hydroxydecanoyl-3-hydroxydecanoate ⇌ DTDP + L-rhamnosyl-Lrhamnosyl-3-hydroxydecanoyl-3-hydroxydecanoate in the cytosol. rhamnosyltransferase 2 (EC 2.4.1.-), encoded by G_PA14_49760.
- Adenosyl cobinamide + ATP + H+ → Adenosyl-cobinamide phosphate + ADP in the cytosol. COBK1 (EC 2.7.7.62, 2.7.1.156), encoded by G_PA14_47680.
- Adenosyl cobinamide + GTP + H+ → Adenosyl-cobinamide phosphate + GDP in the cytosol. COBK2 (EC 2.7.7.62, 2.7.1.156), encoded by G_PA14_47680.
- 2-nonaprenylphenol + 0.5 O2 → 2-nonaprenyl-6-hydroxyphenol in the cytosol. 2-octaprenylphenol hydroxylase, encoded by G_PA14_66920.
- 2-nonaprenyl-6-hydroxyphenol + S-Adenosyl-L-methionine ⇌ 2-nonaprenyl-6-methoxyphenol + S-Adenosyl-L-homocysteine + H+ in the cytosol. Dimethyladenosine transferase (EC 2.1.1.222, 2.1.1.64), encoded by G_PA14_23220.
- 2-nonaprenyl-6-methoxyphenol + 0.5 O2 → 2-nonaprenyl-6-methoxy-1,4-benzoquinol in the cytosol. 2-octaprenyl-6-methoxyphenol hydroxylase (EC 1.14.13.-), encoded by G_PA14_68980.
- 2-nonaprenyl-6-methoxy-1,4-benzoquinol + S-Adenosyl-L-methionine ⇌ S-Adenosyl-L-homocysteine + H+ + 2-nonaprenyl-3-methyl-6-methoxy-1,4-benzoquinol in the cytosol. Ubiquinone biosynthesis methyltransferase COQ5, mitochondrial (EC 2.1.1.201, 2.1.1.163), encoded by G_PA14_66900.
- S-Adenosyl-L-methionine + 2 L-Cysteine + NADPH + salicylate ⇌ S-Adenosyl-L-homocysteine + 4 H2O + NADP+ + pyochelin in the cytosol. rPY00220, encoded by G_PA14_09240 and G_PA14_09270 and G_PA14_09280 and G_PA14_09290 and G_PA14_09230.
- S-Adenosyl-L-methionine + phenazine-1-carboxylic acid ⇌ 5-methylphenazine-1-carboxylic acid betaine + S-Adenosyl-L-homocysteine in the cytosol. probable phenazine-specific methyltransferase, encoded by G_PA14_09490.
- 5-methylphenazine-1-carboxylic acid betaine + NADH + O2 ⇌ CO2 + H2O + NAD+ + pyocyanin in the cytosol. pyocyanin synthesis, encoded by G_PA14_09400.
- Glycine + 2 pyocyanin ⇌ CO2 + HCN + 2 reduced pyocyanin in the cytosol. rxn11546 (EC 1.4.99.5), encoded by G_PA14_36330 and G_PA14_36320 and G_PA14_36310.
- 2-Oxoglutarate + CoA + H+ + pyocyanin → CO2 + reduced pyocyanin + Succinyl-CoA in the cytosol. AKGDHPYO (EC 1.8.1.4, 1.2.4.2, 2.3.1.61), encoded by G_PA14_63850 and G_PA14_44010 and G_PA14_44000.
- ATP + CoA + Succinate ⇌ ADP + Phosphate + Succinyl-CoA in the cytosol. SUCOASr (EC 6.2.1.5), encoded by G_PA14_43950 and G_PA14_43940.
- Oxalate + Succinyl-CoA ⇌ Oxalyl-CoA + Succinate in the cytosol. OXACT, no gene assigned.
- CoA + Glyoxylate + NADP+ ⇌ H+ + NADPH + Oxalyl-CoA in the cytosol. AGODH, no gene assigned.
- CoA + H+ + pyocyanin + Pyruvate → Acetyl-CoA + CO2 + reduced pyocyanin in the cytosol. PDHPYO (EC 1.8.1.4, 2.3.1.12, 1.2.4.1), encoded by G_PA14_66290 and G_PA14_66310 and G_PA14_63850 and G_PA14_19900 and G_PA14_19910.
- Acetyl-CoA + 3 dehydrocarnitine ⇌ Acetoacetate + Glycine betaine coenzyme A in the cytosol. BKACEr, encoded by G_PA14_71150.
- H+ + NADH + pyocyanin → NAD+ + reduced pyocyanin in the cytosol. NADHPYO, no gene assigned.
- H+ + NADPH + pyocyanin → NADP+ + reduced pyocyanin in the cytosol. NADPHPYO, no gene assigned.
- 2-nonaprenyl-3-methyl-6-methoxy-1,4-benzoquinol + 0.5 O2 → 3-Demethylubiquinol-9 in the cytosol. rxn12880 (EC 1.14.13.-), encoded by G_PA14_08400 or G_PA14_68955.
- 2-nonaprenyl-3-methyl-6-methoxy-1,4-benzoquinol + NAD+ + Prephenate → 3-Demethylubiquinol-9 + CO2 + NADH + Phenylpyruvate in the cytosol. rxn12880_pphn, encoded by G_PA14_13290 and G_PA14_13300.
- 2-nonaprenyl-6-methoxyphenol + NAD+ + Prephenate → 2-nonaprenyl-6-methoxy-1,4-benzoquinol + CO2 + NADH + Phenylpyruvate in the cytosol. 2-octaprenyl-6-methoxyphenol hydroxylase, encoded by G_PA14_13290 and G_PA14_13300.
- Isopentenyl diphosphate + All-trans-Octaprenyl diphosphate → Solanesyl diphosphate + Diphosphate in the cytosol. (E)-octaprenyl-diphosphate:isopentenyl-diphosphate (EC 2.5.1.90), encoded by G_PA14_60470.
- 1-hexadecanoyl-sn-glycerol 3-phosphate + Cis-hexadec-9-enoyl-[acyl-carrier protein] (n-C16:1) → Acyl carrier protein + pa160161 in the cytosol. rPY00162 (EC 2.3.1.51), encoded by G_PA14_00060 or G_PA14_31750.
- CTP + H+ + pa160161 → CDP-pa160161 + Diphosphate in the cytosol. rPY00163 (EC 2.7.7.41), encoded by G_PA14_17120 or G_PA14_31760.
- CDP-pa160161 + L-Serine → CMP + H+ + ps160161 in the cytosol. rPY00164 (EC 2.7.8.8), encoded by G_PA14_62120.
- H+ + ps160161 → CO2 + pe160161 in the cytosol. rPY00165 (EC 4.1.1.65), encoded by G_PA14_65500.
- S-Adenosyl-L-methionine + pe160161 → H+ + pe170cyc in the cytosol. rPY00166, no gene assigned.
- CDP-pa160161 + Glycerol 3-phosphate → CMP + H+ + pgp160161 in the cytosol. rPY00172 (EC 2.7.8.5), encoded by G_PA14_31700 or G_PA14_30670.
- H2O + pgp160161 → pg160161 + Phosphate in the cytosol. rPY00173 (EC 3.1.3.27), encoded by G_PA14_11470.
- S-Adenosyl-L-methionine + pg160161 → H+ + pg170cyc in the cytosol. rPY00174, no gene assigned.
- 2 pg160161 → clpn160161 + Glycerol in the cytosol. rPY00184 (EC 2.7.8.-), encoded by G_PA14_36690 or G_PA14_71220.
- S-Adenosyl-L-methionine + 2 clpn160161 → clpn170cyc + 2 H+ in the cytosol. rPY00180, no gene assigned.
- 2 Phosphatidylglycerol (dihexadecanoyl, n-C16:0) ⇌ Cardiolipin (tetrahexadecanoyl, n-C16:0) + Glycerol in the cytosol. cardiolipin synthase (periplasmic, n-C16:0) (EC 2.7.8.-), encoded by G_PA14_36690 or G_PA14_71220.
- 2 Phosphatidylglycerol (dihexadec-9-enoyl, n-C16:1) ⇌ Cardiolipin (tetrahexadec-9-enoyl, n-C16:1) + Glycerol in the cytosol. cardiolipin synthase (periplasmic, n-C16:1) (EC 2.7.8.-), encoded by G_PA14_36690 or G_PA14_71220.
- 2 Phosphatidylglycerol (dioctadecanoyl, n-C18:0) ⇌ Cardiolipin (tetraoctadecanoyl, n-C18:0) + Glycerol in the cytosol. cardiolipin synthase (periplasmic, n-C18:0) (EC 2.7.8.-), encoded by G_PA14_36690 or G_PA14_71220.
- 2 Phosphatidylglycerol (dioctadec-11-enoyl, n-C18:1) ⇌ Cardiolipin (tetraoctadec-11-enoyl, n-C18:1) + Glycerol in the cytosol. cardiolipin synthase (periplasmic, n-C18:1) (EC 2.7.8.-), encoded by G_PA14_36690 or G_PA14_71220.
- 1-octadecanoyl-sn-glycerol 3-phosphate + Cis-octadec-11-enoyl-[acyl-carrier protein] (n-C18:1) → Acyl carrier protein + pa180181 in the cytosol. rPY00167 (EC 2.3.1.51), encoded by G_PA14_00060 or G_PA14_31750.
- CTP + H+ + pa180181 → CDP-pa180181 + Diphosphate in the cytosol. rPY00168 (EC 2.7.7.41), encoded by G_PA14_17120 or G_PA14_31760.
- CDP-pa180181 + L-Serine → CMP + H+ + ps180181 in the cytosol. rPY00169 (EC 2.7.8.8), encoded by G_PA14_62120.
- H+ + ps180181 → CO2 + pe180181 in the cytosol. rPY00170 (EC 4.1.1.65), encoded by G_PA14_65500.
- S-Adenosyl-L-methionine + pe180181 → H+ + pe190cyc in the cytosol. rPY00171, no gene assigned.
- CDP-pa180181 + Glycerol 3-phosphate → CMP + H+ + pgp180181 in the cytosol. rPY00175 (EC 2.7.8.5), encoded by G_PA14_31700 or G_PA14_30670.
- H2O + pgp180181 → pg180181 + Phosphate in the cytosol. rPY00176 (EC 3.1.3.27), encoded by G_PA14_11470.
- S-Adenosyl-L-methionine + pg180181 → H+ + pg190cyc in the cytosol. rPY00177, no gene assigned.
- 2 pg180181 → clpn180181 + Glycerol in the cytosol. rPY00183 (EC 2.7.8.-), encoded by G_PA14_36690 or G_PA14_71220.
- S-Adenosyl-L-methionine + 2 clpn180181 → clpn190cyc + 2 H+ in the cytosol. rPY00182, no gene assigned.
- H+ + Malonate → Acetate + CO2 in the cytosol. malonate decarboxylase (EC 2.3.1.187, 4.1.1.87), encoded by G_PA14_02550 and G_PA14_02570 and G_PA14_02580 and G_PA14_02590.
- H2O + Itaconyl-CoA ⇌ L-Citramalyl-CoA in the cytosol. rJB00258 (EC 4.2.1.56, 4.2.1.-), encoded by G_PA14_52910.
- Dodecanoyl-ACP (n-C12:0ACP) + 0.5 O2 → 2-hydroxydodecanoyl-[acyl-carrier protein] in the cytosol. S-2-hydroxylauroyl-ACP synthase (EC 1.14.11.-), encoded by G_PA14_58550 or G_PA14_52150.
- H+ + NADH + Ubiquinone-9 → NAD+ + Ubiquinol-9 in the cytosol. rJB00263 (EC 1.6.99.3), encoded by G_PA14_58870 or G_PA14_65760.
- H+ + NADPH + Ubiquinone-9 → NADP+ + Ubiquinol-9 in the cytosol. rJB00265 (EC 1.6.5.5, 1.6.5.2), encoded by G_PA14_29460 or G_PA14_00250 or G_PA14_65760.
- L-Malate + Ubiquinone-9 → Oxaloacetate + Ubiquinol-9 in the cytosol. rJB00262 (EC 1.1.5.4), encoded by G_PA14_19470 or G_PA14_61400.
- L-Lactate + Ubiquinone-9 → Pyruvate + Ubiquinol-9 in the cytosol. rJB00261 (EC 1.1.2.3), encoded by G_PA14_63090 or G_PA14_33860.
- CoA + H+ + phenazine-1-carboxylic acid + Pyruvate → Acetyl-CoA + CO2 + reduced phenazine-1-carboxylic acid in the cytosol. PDHPCA (EC 1.8.1.4, 2.3.1.12, 1.2.4.1), encoded by G_PA14_66290 and G_PA14_66310 and G_PA14_63850 and G_PA14_19900 and G_PA14_19910.
- (S)-Dihydroorotate + Ubiquinone-9 → Orotate + Ubiquinol-9 in the cytosol. rJB00259i (EC 1.3.5.2), encoded by G_PA14_24640.
- FAD + H2O + Spermidine ⇌ 1,3-Propanediamine + 4-Aminobutanal + FADH2 in the cytosol. Spermidine dehydrogenase (EC 1.5.99.6), encoded by G_PA14_16360.
- 3-Oxo-2-methylpropanoate + CoA + NAD+ ⇌ CO2 + NADH + Propanoyl-CoA in the cytosol. 2-Methyl-3-oxopropanoate:NAD+ oxidoreductase (CoA-propanoylating) (EC 1.2.1.18, 1.2.1.27), encoded by G_PA14_18120 or G_PA14_01600 or G_PA14_54620.
- Choline + FAD ⇌ Betaine aldehyde + FADH2 in the cytosol. choline dehydrogenase (FAD-dependent) (EC 1.1.99.1), encoded by G_PA14_70940 or G_PA14_04780 or G_PA14_16390 or G_PA14_10850 or G_PA14_37100.
- 2-Hydroxy-3-oxopropanoate + H+ + NADH → (R)-Glycerate + NAD+ in the cytosol. TRSARrirr (EC 1.1.1.60), encoded by G_PA14_45020.
- H2O + NAD+ + L-Valine → 3-Methyl-2-oxobutanoate + H+ + NADH + Ammonium in the cytosol. VALDHrirr (EC 1.4.1.9), encoded by G_PA14_19870.
- H+ + NADPH + trans,trans-2,3,4,5-tetradehydroacyl-CoA (C8) ⇌ NADP+ + Trans-2,3-didehydroacyl-CoA (C8) in the cytosol. 2,4-dienoyl-CoA reductase (C8) (EC 1.3.1.34), encoded by G_PA14_24170 or G_PA14_63640.
- S-Adenosyl-L-methionine + Butyryl-ACP (n-C4:0ACP) → 5-Methylthioadenosine + Acyl carrier protein + H+ + N-Butyryl-L-homoserine lactone in the cytosol. N-butyryl-L-homoserine lactone synthase (EC 2.3.1.184), encoded by G_PA14_19130.
- H2O + O2 + Sarcosine → Glyoxylate + Hydrogen peroxide + Methanamine in the cytosol. sarcosine:oxygen oxidoreductase (deaminating) (EC 2.1.1.61, 1.1.5.3, 1.4.3.-, 1.4.3.19, 1.4.99.6, 1.4.99.5), encoded by G_PA14_51040 or G_PA14_45170 or G_PA14_39720 or G_PA14_14010 or G_PA14_60270 or G_PA14_44260 or G_PA14_19770 or G_PA14_67970 or G_PA14_28180 or G_PA14_06960 or G_PA14_47850 or G_PA14_44210 or G_PA14_19400 or G_PA14_70100 or G_PA14_36310.
- CDP-diacylglycerol + Choline → CMP + H+ + Lecithin in the cytosol. rPY00214 (EC 2.7.8.24), encoded by G_PA14_14110.
- 2-Dehydro-D-gluconate + H+ + NADPH ⇌ D-Gluconate + NADP+ in the cytosol. rJB00279_new (EC 1.1.1.215), encoded by G_PA14_13500.
- 2 GDP D mannuronate ⇌ Alginate + 2 GDP in the cytosol. Poly(beta-d-mannuronate) lyase precursor, encoded by G_PA14_18550 and G_PA14_18565.
- Alginate ⇌ Epimerized Alginate Dimer in the cytosol. alginate-c5-mannuronan-epimerase (EC 5.1.3.-), encoded by G_PA14_18500 and G_PA14_18520 and G_PA14_18480.
- GDP-D-rhamnose + 2 H+ + Undecaprenyl diphospho N-acetyl-glucosamine → rha1glcnacppund + UMP in the cytosol. Rha-(a1,3)-GlcNac-pyrophosphorylundecaprenol synthesis (EC 2.4.1.-), encoded by G_PA14_71910.
- 2 GDP-D-rhamnose + rha1glcnacppund → 2 GMP + rha3glcnacppund in the cytosol. Rha-(a1,3)-Rha-(a1,3)-Rha-(a1,3)-GlcNac-pyrophosphorylundecaprenol synthesis (EC 2.4.1.-), encoded by G_PA14_71920.
- GDP-D-rhamnose + rha3glcnacppund → GMP + rha4glcnacppund in the cytosol. A-band O-antigen synthesis (EC 2.4.1.-), encoded by G_PA14_71930.
- 10-Formyltetrahydrofolate + N5 hydroxyL ornithine → N5-formyl-N5-hydroxy-L-ornithine + 5,6,7,8-Tetrahydrofolate in the cytosol. rPY00217, encoded by G_PA14_33700.
- L-2,4-Diaminobutanoate + L-Arginine + L-Glutamate + L-Lysine + 2 N5-formyl-N5-hydroxy-L-ornithine + 2 L-Serine + 2 L-Threonine + L-Tyrosine → ferribactin + 12 H2O + H+ in the cytosol. rPY00218, encoded by G_PA14_33650 and G_PA14_33630 and G_PA14_33610 and G_PA14_33280.
- FADH2 + Ubiquinone-9 → FAD + Ubiquinol-9 in the cytosol. SUCD4i_q9 (EC 1.5.5.1), encoded by G_PA14_25880 and G_PA14_25860 and G_PA14_25840.
- Meso-2,3-Butanediol + NAD+ ⇌ S Acetoin + H+ + NADH in the cytosol. BTDD_meso (EC 1.1.1.303, 1.1.1.4, 1.1.1.-), encoded by G_PA14_10900.
- trans-2,3-dihydro-3-hydroxyanthranilic acid → (1R,6S)-6-Amino-5-oxocyclohex-2-ene-1-carboxylate in the cytosol. PHZF (EC 5.3.3.17), encoded by G_PA14_09420 or G_PA14_09420.
- 2 (1R,6S)-6-Amino-5-oxocyclohex-2-ene-1-carboxylate → 2 H2O + (1R,6R)-1,4,5,5a,6,9-Hexahydrophenazine-1,6-dicarboxylate in the cytosol. PHZAB, encoded by (G_PA14_09470 and G_PA14_09480) or (G_PA14_39960 and G_PA14_39970).
- (1R,6R)-1,4,5,5a,6,9-Hexahydrophenazine-1,6-dicarboxylate + 3 O2 → CO2 + 3 Hydrogen peroxide + phenazine-1-carboxylic acid in the cytosol. PHZGPCA (EC 1.4.3.5), encoded by G_PA14_39880 or G_PA14_39880.
- ATP + L-Glutamine + H2O + phenazine-1-carboxylic acid ⇌ AMP + L-Glutamate + 2 H+ + phenazine-1-carboxamide + Diphosphate in the cytosol. phenazine-1-carboxamide synthetase (EC 6.3.5.4), encoded by G_PA14_00640.
- L-Glutamate + H2O + NADP+ → 2-Oxoglutarate + H+ + NADPH + Ammonium in the cytosol. GLUDyirr (EC 1.4.1.4), encoded by G_PA14_60710.
- 3-Phosphohydroxypyruvate + L-Glutamate ⇌ 2-Oxoglutarate + O-Phospho-L-serine in the cytosol. PSERTr (EC 2.6.1.52), encoded by G_PA14_23270.
- 2-Oxoglutarate + CoA + H+ + phenazine-1-carboxylic acid → CO2 + reduced phenazine-1-carboxylic acid + Succinyl-CoA in the cytosol. AKGDHPCA (EC 1.8.1.4, 1.2.4.2, 2.3.1.61), encoded by G_PA14_63850 and G_PA14_44010 and G_PA14_44000.
- H+ + NADH + O2 + phenazine-1-carboxylic acid ⇌ 1-hydroxyphenazine + CO2 + H2O + NAD+ in the cytosol. 1-hydroxyphenazine synthase (EC 1.14.13.218), encoded by G_PA14_09400.
- D-Mannose 6-phosphate ⇌ D-Fructose 6-phosphate in the cytosol. D-Mannose-6-phosphate ketol-isomerase (EC 2.7.7.13, 5.3.1.8), encoded by G_PA14_71970 or G_PA14_18380.
- Glycine + O2 → Dehydroglycine + Hydrogen peroxide + H+ in the cytosol. GLYCOX2_PA (EC 1.4.3.19), encoded by G_PA14_60270.
- ATP + Dehydroglycine + 1-deoxy-D-xylulose 5-phosphate + 3 H+ + IscS with bound sulfur + NADPH → AMP + 2-[(2R,5Z)-2-Carboxy-4-methylthiazol-5(2H)-ylidene]ethyl phosphate + 2 H2O + IscS sulfur acceptor protein + NADP+ + Diphosphate in the cytosol. THZPSN3_PA (EC 2.8.1.10), encoded by G_PA14_67580 and G_PA14_04980.
- 2-[(2R,5Z)-2-Carboxy-4-methylthiazol-5(2H)-ylidene]ethyl phosphate → 2-(2-Carboxy-4-methylthiazol-5-yl)ethyl phosphate in the cytosol. TENI, no gene assigned.
- 2-Methyl-4-amino-5-hydroxymethylpyrimidine diphosphate + 2-(2-Carboxy-4-methylthiazol-5-yl)ethyl phosphate → CO2 + H+ + Diphosphate + Thiamin monophosphate in the cytosol. TMPPP_PA (EC 2.5.1.3), encoded by G_PA14_12400.
- Dehydroglycine + H2O + H+ → Glyoxylate + Ammonium in the cytosol. GLYCOX1_PA (EC 1.4.3.19), encoded by G_PA14_60270.
- Hydrogen peroxide + Methanol → Formaldehyde + 2 H2O in the cytosol. ALCD1_ros (EC 1.11.1.6), encoded by G_PA14_09150 or G_PA14_36810 or G_PA14_61040.
- FAD + Glycine betaine + H2O ⇌ N,N-Dimethylglycine + FADH2 + Formaldehyde in the cytosol. GLBOX, encoded by G_PA14_71410 and G_PA14_71420.
- n-Dodecane + 2 H+ + O2 + 2 Rubredoxin reduced → 1-Dodecanol + H2O + 2 Rubredoxin oxidized in the cytosol. ALKOXDODEC (EC 1.18.1.1, 1.14.15.3), encoded by (G_PA14_44700 or G_PA14_30810) and (G_PA14_70630 or G_PA14_70640).
- 2 H+ + O2 + 2 Rubredoxin reduced + n-Tetradecane → H2O + 2 Rubredoxin oxidized + 1-Tetradecanol in the cytosol. ALKOXTETDEC (EC 1.18.1.1, 1.14.15.3), encoded by (G_PA14_44700 or G_PA14_30810) and (G_PA14_70630 or G_PA14_70640).
- 2 H+ + n-Hexadecane + O2 + 2 Rubredoxin reduced → H2O + 1-Hexadecanol + 2 Rubredoxin oxidized in the cytosol. ALKOXHEXDEC (EC 1.18.1.1, 1.14.15.3), encoded by (G_PA14_44700 or G_PA14_30810) and (G_PA14_70630 or G_PA14_70640).
- H+ + NAD+ + 2 Rubredoxin reduced → NADH + 2 Rubredoxin oxidized in the cytosol. RDXRx (EC 1.18.1.1), encoded by (G_PA14_70620 and G_PA14_70630) or (G_PA14_70620 and G_PA14_70640).
- H+ + NADP+ + 2 Rubredoxin reduced → NADPH + 2 Rubredoxin oxidized in the cytosol. RDXRy (EC 1.18.1.1), encoded by (G_PA14_70620 and G_PA14_70630) or (G_PA14_70620 and G_PA14_70640).
- H+ + NADPH + 2 Nitric oxide → H2O + Nitrous oxide + NADP+ in the cytosol. NODOx2 (EC 1.14.12.17), encoded by G_PA14_29640.
- H+ + NADH + 2 Nitric oxide → H2O + Nitrous oxide + NAD+ in the cytosol. NODOy2 (EC 1.14.12.17), encoded by G_PA14_29640.
- 2-nonaprenylphenol + NAD+ + Prephenate → 2-nonaprenyl-6-hydroxyphenol + CO2 + NADH + Phenylpyruvate in the cytosol. 2-octaprenylphenol hydroxylase, encoded by G_PA14_13290 and G_PA14_13300.
- 2 O2 + Ubiquinol-9 → 2 H+ + 2 Superoxide anion + Ubiquinone-9 in the cytosol. QMO2_q9, encoded by G_PA14_18180.
- 2 (S)-3-Hydroxydecanoyl-CoA ⇌ beta-hydroxydecanoyl-beta-hydroxydecanoyl-S-CoA + CoA in the cytosol. poly(3-hydroxyalkanoic acid) synthase (EC 2.3.1.-), encoded by G_PA14_66820 or G_PA14_66840.
- beta-hydroxydecanoyl-beta-hydroxydecanoyl-S-CoA + H2O ⇌ 3-hydroxydecanoyl-3-hydroxydecanoate + CoA + H+ in the cytosol. unknown enzyme, no gene assigned.
- Ammonium + UDP-N-acetyl-D-mannosamine ⇌ H+ + UDP-N-acetyl-D-mannosamine-3-N in the cytosol. UDP-N-acetyl-mannosamine aminase, no gene assigned.
- UDP-N-acetyl-D-mannosamine (2NAc3N) acid → UDP-N-acetyl-D-mannosamine (2NAc(CH3C=NH)) acid in the cytosol. UDP-N-acetyl-mannosamine (2NAc3N) acid (CH3C=NH) addase, no gene assigned.
- H+ + NAD+ + UDP-N-acetyl-D-galactosamine ⇌ H2O + NADH + UDP-N-acetyl fucosamine in the cytosol. rJB00277, encoded by G_PA14_23450.
- 0.935 O2 + reduced pyocyanin → 0.71 H2O + 0.58 H+ + 0.58 O2- + pyocyanin in the extracellular space. PYOO2exNET, no gene assigned.
- 2 H+ + 2 O2- → H2O2 + O2 in the extracellular space. SPODMex, no gene assigned.
- Dihydroxyacetone phosphate + H+ + NADPH → Glycerol 3-phosphate + NADP+ in the cytosol. G3PD2i (EC 1.1.1.94), encoded by G_PA14_43640.
- Glycerol 3-phosphate + Ubiquinone-9 → Dihydroxyacetone phosphate + Ubiquinol-9 in the cytosol. rJB00260 (EC 1.1.5.3), encoded by G_PA14_24950 or G_PA14_17930 or G_PA14_45170.
- Acetaldehyde + 2 Ferrocytochrome c → Ethanol + 2 Ferricytochrome c in the cytosol. alcohol dehydrogenase (ethanol, ubq8) (EC 1.1.1.1, 1.1.2.8), encoded by G_PA14_71630 or (G_PA14_38860 and G_PA14_38850).
- (2S,3S)-Butane-2,3-diol + 2 Ferricytochrome c → S Acetoin + 2 Ferrocytochrome c in the cytosol. BTDD_SS_cyt (EC 1.1.2.8), encoded by G_PA14_38860.

Genes: G_PA14_16700, G_PA14_42720, G_PA14_42730, G_PA14_43640, G_PA14_23070, G_PA14_71800, G_PA14_60710, G_PA14_67740, G_PA14_19870, G_PA14_53470, G_PA14_21410, G_PA14_61770, G_PA14_25510, G_PA14_12400, G_PA14_47680, G_PA14_66920, G_PA14_08400, G_PA14_68955, G_PA14_23220, G_PA14_60470, G_PA14_66900, G_PA14_68980, G_PA14_00060, G_PA14_31750, G_PA14_17120, G_PA14_31760, G_PA14_62120, G_PA14_65500, G_PA14_31700, G_PA14_30670, G_PA14_11470, G_PA14_36690, G_PA14_71220, G_PA14_12060, G_PA14_35190, G_PA14_57425, G_PA14_62200, G_PA14_02550, G_PA14_02570, G_PA14_02580, G_PA14_02590, G_PA14_52910, G_PA14_58550, G_PA14_52150, G_PA14_58870, G_PA14_65760, G_PA14_29460, G_PA14_00250, G_PA14_24950, G_PA14_17930, G_PA14_45170, G_PA14_19470, G_PA14_61400, G_PA14_63090, G_PA14_33860, G_PA14_24640, G_PA14_51430, G_PA14_51420, G_PA14_51410, G_PA14_51390, G_PA14_36330, G_PA14_36320, G_PA14_36310, G_PA14_30630, G_PA14_09240, G_PA14_09270, G_PA14_09280, G_PA14_09290, G_PA14_09230, G_PA14_71630, G_PA14_38860, G_PA14_38850, G_PA14_09490, G_PA14_16360, G_PA14_00640, G_PA14_18120, G_PA14_01600, G_PA14_54620, G_PA14_70940, G_PA14_04780, G_PA14_16390, G_PA14_10850, G_PA14_37100, G_PA14_09400, G_PA14_23270, G_PA14_43950, G_PA14_43940, G_PA14_67580, G_PA14_04980, G_PA14_45020, G_PA14_63605, G_PA14_63580, G_PA14_63570, G_PA14_63550, G_PA14_45940, G_PA14_18500, G_PA14_18520, G_PA14_18480, G_PA14_24170, G_PA14_63640, G_PA14_18410, G_PA14_18450, G_PA14_18430, G_PA14_69170, G_PA14_71920, G_PA14_71940, G_PA14_71960, G_PA14_19110, G_PA14_19130, G_PA14_51040, G_PA14_39720, G_PA14_14010, G_PA14_60270, G_PA14_44260, G_PA14_19770, G_PA14_67970, G_PA14_28180, G_PA14_06960, G_PA14_47850, G_PA14_44210, G_PA14_19400, G_PA14_70100, G_PA14_00120, G_PA14_22050, G_PA14_14110, G_PA14_13500, G_PA14_18550, G_PA14_18565, G_PA14_49760, G_PA14_71910, G_PA14_71930, G_PA14_33700, G_PA14_33820, G_PA14_66250, G_PA14_66240, G_PA14_66230, G_PA14_66220, G_PA14_66210, G_PA14_25880, G_PA14_25860, G_PA14_25840, G_PA14_39690, G_PA14_65960, G_PA14_10900, G_PA14_09420, G_PA14_09470, G_PA14_09480, G_PA14_39960, G_PA14_39970, G_PA14_39880, G_PA14_71970, G_PA14_18380, G_PA14_33650, G_PA14_33630, G_PA14_33610, G_PA14_33280, G_PA14_09150, G_PA14_36810, G_PA14_61040, G_PA14_44700, G_PA14_30810, G_PA14_70630, G_PA14_70640, G_PA14_70620, G_PA14_71150, G_PA14_71410, G_PA14_71420, G_PA14_29640, G_PA14_13290, G_PA14_13300, G_PA14_18180, G_PA14_63850, G_PA14_44010, G_PA14_44000, G_PA14_66290, G_PA14_66310, G_PA14_19900, G_PA14_19910, G_PA14_66820, G_PA14_66840, G_PA14_23460, G_PA14_23450